KBase model GCF_000283575.1: Fatty Acid Degradation
Organism: Oscillibacter valericigenes Sjm18-20
3 reactions and 4 genes.
The model file names no subsystems; reactions are grouped by the subsystem or pathway that their identifiers have in BiGG, VMH, KEGG or MetaCyc, so a group may be only a fragment of its pathway.

1. (S)-3-Hydroxybutanoyl-CoA:NAD+ oxidoreductase (rxn01451_c0), EC 1.1.1.211, 1.1.1.35
   NAD + (S)-3-Hydroxybutyryl-CoA <-> NADH + H+ + Acetoacetyl-CoA  (cytosol)
   Genes: OBV_RS11195
   KEGG R01975

2. Acetyl-CoA:acetyl-CoA C-acetyltransferase (rxn00178_c0), EC 2.3.1.9
   2 Acetyl-CoA <-> CoA + Acetoacetyl-CoA  (cytosol)
   Genes: (OBV_RS18715 and OBV_RS01335 and OBV_RS11200) or (OBV_RS18715 and OBV_RS01335 and OBV_RS11200)
   KEGG R00238

3. Fatty acid oxidation (double bond on odd num. carbon), peroxisomal (rxn09467_c0)
   8 NADH + 9 Acetyl-CoA + 7 H2O2 + 9 H+ -> 8 H2O + 8 NAD + 7 O2 + 8 CoA + Octadecenoyl-CoA  (cytosol)